Valine, leucine and isoleucine degradation in an organism or community that the file does not name
Subsystem of ST31246_grampos_2022gapclosed (jeremymchacon/comets_protocols), a genome-scale metabolic model of an organism or community that the file does not name. It holds 7 reactions and 6 genes.
The model file names no subsystems; reactions are grouped by the subsystem or pathway that their identifiers have in BiGG, VMH, KEGG or MetaCyc, so a group may be only a fragment of its pathway.

- H2O + 2-Methylprop-2-enoyl-CoA -> (S)-3-Hydroxyisobutyryl-CoA in the cytosol. 3-hydroxyacyl-CoA dehydratase (3-hydroxyisobutyryl-CoA) (mitochondria) (EC 4.2.1.17), no gene assigned.
- H2O + Trans-2-Methylbut-2-enoyl-CoA <-> (S)-3-Hydroxy-2-methylbutyryl-CoA in the cytosol. 2 Methylprop 2 enoyl CoA  2 Methylbut 2 enoyl CoA (EC 4.2.1.17), encoded by G_ST2698408877 or ST2698409332.
- NAD+ + (S)-3-Hydroxy-2-methylbutyryl-CoA <-> H+ + NADH + 2-Methyl-3-acetoacetyl-CoA in the cytosol. 3 hydroxyacyl CoA dehydrogenase  2 Methylacetoacetyl CoA (EC 1.1.1.35), no gene assigned.
- CoA + 2-Methyl-3-acetoacetyl-CoA -> Acetyl-CoA + Propanoyl-CoA in the cytosol. 2-Methylacetyl-CoA thiolase (EC 2.3.1.9), encoded by G_ST2698407850 or ST2698408845.
- 4-Methyl-2-oxopentanoate + CoA + NAD+ -> CO2 + NADH + Isovaleryl-CoA in the cytosol. 2-oxoisovalerate dehydrogenase (acylating; 4-methyl-2-oxopentaoate) (EC 1.2.1.25), encoded by G_ST2698412215 or ST2698414301.
- 3-Methyl-2-oxobutanoate + CoA + NAD+ -> CO2 + NADH + Isobutyryl-CoA in the cytosol. 2-oxoisovalerate dehydrogenase (acylating; 3-methyl-2-oxobutanoate) (EC 1.2.1.25), encoded by G_ST2698412215 or ST2698414301.
- (S)-3-Methyl-2-oxopentanoate + CoA + NAD+ -> CO2 + NADH + 2-Methylbutanoyl-CoA in the cytosol. 2-oxoisovalerate dehydrogenase (acylating; 3-methyl-2-oxopentanoate) (EC 1.2.1.25), encoded by G_ST2698412215 or ST2698414301.

Genes: G_ST2698408877, ST2698409332, G_ST2698407850, ST2698408845, G_ST2698412215, ST2698414301